Pathway: Metabolic pathways - Escherichia coli O157:H7 EDL933 (EHEC) (part 3 of 10)
KEGG pathway ece01100
Organism: Escherichia coli O157:H7 EDL933 (EHEC) (Prokaryotes > Bacteria > Enterobacteria > Escherichia)
Projected from a reference pathway through KEGG orthologs, so not all of it need apply to this organism.

## Menaquinone biosynthesis, chorismate (+ polyprenyl-PP) => menaquinol (module M00116, complete in this genome)
2) Isochorismate <=> 2-Succinyl-5-enolpyruvyl-6-hydroxy-3-cyclohexene-1-carboxylate. Isochorismate + 2-Oxoglutarate <=> 2-Succinyl-5-enolpyruvyl-6-hydroxy-3-cyclohexene-1-carboxylate + CO2 (R08165, EC 2.2.1.9). Catalysed by 2-succinyl-5-enolpyruvyl-6-hydroxy-3-cyclohexene-1-carboxylate synthase: menD (Z3524).
3) 2-Succinyl-5-enolpyruvyl-6-hydroxy-3-cyclohexene-1-carboxylate <=> (1R,6R)-6-Hydroxy-2-succinylcyclohexa-2,4-diene-1-carboxylate. 2-Succinyl-5-enolpyruvyl-6-hydroxy-3-cyclohexene-1-carboxylate <=> (1R,6R)-6-Hydroxy-2-succinylcyclohexa-2,4-diene-1-carboxylate + Pyruvate (R08166, EC 4.2.99.20). Catalysed by 2-succinyl-6-hydroxy-2,4-cyclohexadiene-1-carboxylate synthase: yfbB (Z3523).
4) (1R,6R)-6-Hydroxy-2-succinylcyclohexa-2,4-diene-1-carboxylate <=> 2-Succinylbenzoate. 2-Succinylbenzoate + H2O <=> (1R,6R)-6-Hydroxy-2-succinylcyclohexa-2,4-diene-1-carboxylate (R04031, EC 4.2.1.113). Catalysed by o-succinylbenzoate synthase: menC (Z3521).
5) 2-Succinylbenzoate <=> 2-Succinylbenzoyl-CoA. ATP + 2-Succinylbenzoate + CoA <=> AMP + Diphosphate + 2-Succinylbenzoyl-CoA (R04030, EC 6.2.1.26). Catalysed by o-succinylbenzoate---CoA ligase: menE (Z3520).
6) 2-Succinylbenzoyl-CoA <=> 1,4-Dihydroxy-2-naphthoyl-CoA. 2-Succinylbenzoyl-CoA <=> 1,4-Dihydroxy-2-naphthoyl-CoA + H2O (R07263, EC 4.1.3.36). Catalysed by naphthoate synthase: menB (Z3522).
7) 1,4-Dihydroxy-2-naphthoyl-CoA <=> 1,4-Dihydroxy-2-naphthoate. 1,4-Dihydroxy-2-naphthoyl-CoA + H2O <=> 1,4-Dihydroxy-2-naphthoate + CoA (R07262, EC 3.1.2.28). Catalysed by 1,4-dihydroxy-2-naphthoyl-CoA hydrolase: Z2714.
8) 1,4-Dihydroxy-2-naphthoate + all-trans-Polyprenyl diphosphate <=> Demethylmenaquinol. all-trans-Polyprenyl diphosphate + 1,4-Dihydroxy-2-naphthoate <=> Demethylmenaquinol + Diphosphate + CO2 (R10757, EC 2.5.1.74). Catalysed by 1,4-dihydroxy-2-naphthoate polyprenyltransferase: menA (Z5477).
9) Demethylmenaquinol <=> Menaquinol. Demethylmenaquinol + S-Adenosyl-L-methionine <=> Menaquinol + S-Adenosyl-L-homocysteine (R09736, EC 2.1.1.163). Catalysed by demethylmenaquinone methyltransferase / 2-methoxy-6-polyprenyl-1,4-benzoquinol methylase: ubiE (Z5355).

## Ubiquinone biosynthesis, prokaryotes, chorismate (+ polyprenyl-PP) => ubiquinol (module M00117, complete in this genome)
1) Chorismate <=> 4-Hydroxybenzoate. 4-Hydroxybenzoate + Pyruvate <=> Chorismate (R01302, EC 4.1.3.40). Catalysed by chorismate lyase: ubiC (Z5638).
2) 4-Hydroxybenzoate + all-trans-Polyprenyl diphosphate <=> 4-Hydroxy-3-polyprenylbenzoate. all-trans-Polyprenyl diphosphate + 4-Hydroxybenzoate <=> 4-Hydroxy-3-polyprenylbenzoate + Diphosphate (R05000, EC 2.5.1.39). Catalysed by 4-hydroxybenzoate polyprenyltransferase: ubiA (Z5639).
3) 4-Hydroxy-3-polyprenylbenzoate <=> 2-Polyprenylphenol. 2-Polyprenylphenol + CO2 <=> 4-Hydroxy-3-polyprenylbenzoate (R04985, EC 4.1.1.98). Catalysed by 4-hydroxy-3-polyprenylbenzoate decarboxylase: yigC (Z5364); flavin prenyltransferase: ubiX (Z3573), Z4047.
4) 2-Polyprenylphenol <=> 2-Polyprenyl-6-hydroxyphenol. 2-Polyprenylphenol + NADPH + H+ + Oxygen <=> 2-Polyprenyl-6-hydroxyphenol + NADP+ + H2O (R08768, EC 1.14.13.240). Catalysed by 2-polyprenylphenol 6-hydroxylase: visC (Z4243).
5) 2-Polyprenyl-6-hydroxyphenol <=> 2-Polyprenyl-6-methoxyphenol. 2-Polyprenyl-6-hydroxyphenol + S-Adenosyl-L-methionine <=> 2-Polyprenyl-6-methoxyphenol + S-Adenosyl-L-homocysteine (R08769, EC 2.1.1.222). Catalysed by 2-polyprenyl-6-hydroxyphenyl methylase / 3-demethylubiquinone-9 3-methyltransferase: ubiG (Z3486).
6) 2-Polyprenyl-6-methoxyphenol <=> 2-Methoxy-6-all-trans-polyprenyl-1,4-benzoquinol. 2-Polyprenyl-6-methoxyphenol + Oxygen <=> 2-Methoxy-6-all-trans-polyprenyl-1,4-benzoquinol + H2O (R12658, EC 1.14.13.-). Catalysed by 2-octaprenyl-6-methoxyphenol hydroxylase: ubiH (Z4244).
7) 2-Methoxy-6-all-trans-polyprenyl-1,4-benzoquinol <=> 5-Methoxy-2-methyl-3-(all-trans-polyprenyl)benzene-1,4-diol. S-Adenosyl-L-methionine + 2-Methoxy-6-all-trans-polyprenyl-1,4-benzoquinol <=> S-Adenosyl-L-homocysteine + 5-Methoxy-2-methyl-3-(all-trans-polyprenyl)benzene-1,4-diol (R09737, EC 2.1.1.201). Catalysed by demethylmenaquinone methyltransferase / 2-methoxy-6-polyprenyl-1,4-benzoquinol methylase: ubiE.
8) 5-Methoxy-2-methyl-3-(all-trans-polyprenyl)benzene-1,4-diol <=> 3-Demethylubiquinol. 5-Methoxy-2-methyl-3-(all-trans-polyprenyl)benzene-1,4-diol + Reduced acceptor + Oxygen <=> 3-Demethylubiquinol + Acceptor + H2O (R12067, EC 1.14.99.60). Catalysed by 3-demethoxyubiquinol 3-hydroxylase: yleB (Z0811).
9) 3-Demethylubiquinol <=> Ubiquinol. S-Adenosyl-L-methionine + 3-Demethylubiquinol <=> S-Adenosyl-L-homocysteine + Ubiquinol (R12657, EC 2.1.1.64). Catalysed by 2-polyprenyl-6-hydroxyphenyl methylase / 3-demethylubiquinone-9 3-methyltransferase: ubiG.

## C5 isoprenoid biosynthesis, non-mevalonate pathway (module M00096, complete in this genome)
1) D-Glyceraldehyde 3-phosphate + Pyruvate <=> 1-Deoxy-D-xylulose 5-phosphate. Pyruvate + D-Glyceraldehyde 3-phosphate <=> 1-Deoxy-D-xylulose 5-phosphate + CO2 (R05636, EC 2.2.1.7). Catalysed by 1-deoxy-D-xylulose-5-phosphate synthase: dxs (Z0523).
2) 1-Deoxy-D-xylulose 5-phosphate <=> 2-C-Methyl-D-erythritol 4-phosphate. 2-C-Methyl-D-erythritol 4-phosphate + NADP+ <=> 1-Deoxy-D-xylulose 5-phosphate + NADPH + H+ (R05688, EC 1.1.1.267). Catalysed by 1-deoxy-D-xylulose-5-phosphate reductoisomerase: yaeM (Z0184).
3) 2-C-Methyl-D-erythritol 4-phosphate <=> 4-(Cytidine 5'-diphospho)-2-C-methyl-D-erythritol. 2-C-Methyl-D-erythritol 4-phosphate + CTP <=> 4-(Cytidine 5'-diphospho)-2-C-methyl-D-erythritol + Diphosphate (R05633, EC 2.7.7.60). Catalysed by 2-C-methyl-D-erythritol 4-phosphate cytidylyltransferase: ygbP (Z4055).
4) 4-(Cytidine 5'-diphospho)-2-C-methyl-D-erythritol <=> 2-Phospho-4-(cytidine 5'-diphospho)-2-C-methyl-D-erythritol. 4-(Cytidine 5'-diphospho)-2-C-methyl-D-erythritol + ATP <=> 2-Phospho-4-(cytidine 5'-diphospho)-2-C-methyl-D-erythritol + ADP (R05634, EC 2.7.1.148). Catalysed by 4-diphosphocytidyl-2-C-methyl-D-erythritol kinase: ychB (Z1979).
5) 2-Phospho-4-(cytidine 5'-diphospho)-2-C-methyl-D-erythritol <=> 2-C-Methyl-D-erythritol 2,4-cyclodiphosphate. 2-Phospho-4-(cytidine 5'-diphospho)-2-C-methyl-D-erythritol <=> 2-C-Methyl-D-erythritol 2,4-cyclodiphosphate + CMP (R05637, EC 4.6.1.12). Catalysed by 2-C-methyl-D-erythritol 2,4-cyclodiphosphate synthase: ygbB (Z4054).
6) 2-C-Methyl-D-erythritol 2,4-cyclodiphosphate <=> 1-Hydroxy-2-methyl-2-butenyl 4-diphosphate. 2-C-Methyl-D-erythritol 2,4-cyclodiphosphate + 2 Reduced ferredoxin <=> 1-Hydroxy-2-methyl-2-butenyl 4-diphosphate + H2O + 2 Oxidized ferredoxin (R08689, EC 1.17.7.1). Catalysed by (E)-4-hydroxy-3-methylbut-2-enyl-diphosphate synthase: gcpE (Z3778). Alternatively: 1-Hydroxy-2-methyl-2-butenyl 4-diphosphate + H2O + Oxidized flavodoxin <=> 2-C-Methyl-D-erythritol 2,4-cyclodiphosphate + Reduced flavodoxin (R10859, EC 1.17.7.3). Catalysed by (E)-4-hydroxy-3-methylbut-2-enyl-diphosphate synthase: gcpE.
7) 1-Hydroxy-2-methyl-2-butenyl 4-diphosphate <=> Isopentenyl diphosphate. 1-Hydroxy-2-methyl-2-butenyl 4-diphosphate + 2 Reduced ferredoxin + 2 H+ <=> Isopentenyl diphosphate + 2 Oxidized ferredoxin + H2O (R05884, EC 1.17.7.4). Catalysed by 4-hydroxy-3-methylbut-2-en-1-yl diphosphate reductase: lytB (Z0034).
8) Isopentenyl diphosphate <=> Dimethylallyl diphosphate (R01123, EC 5.3.3.2). Catalysed by isopentenyl-diphosphate Delta-isomerase: Z4227.

## Thiamine biosynthesis, prokaryotes, AIR (+ DXP/tyrosine) => TMP/TPP (module M00127, complete in this genome)
1) Sulfur-carrier protein <=> Adenylyl-[sulfur-carrier protein]. Sulfur-carrier protein + ATP <=> Adenylyl-[sulfur-carrier protein] + Diphosphate (R07459, EC 2.7.7.73). Catalysed by sulfur carrier protein ThiS adenylyltransferase: thiF (Z5567).
2) Adenylyl-[sulfur-carrier protein] <=> Thiocarboxy-[sulfur-carrier protein]. [Enzyme]-S-sulfanylcysteine + Adenylyl-[sulfur-carrier protein] + Reduced acceptor <=> AMP + Thiocarboxy-[sulfur-carrier protein] + [Enzyme]-cysteine + Acceptor (R07461, EC 2.8.1.4). Catalysed by tRNA uracil 4-sulfurtransferase: yajK (Z0526).
3) New starting compound: L-Tyrosine <=> Iminoglycine. L-Tyrosine + S-Adenosyl-L-methionine + Reduced acceptor <=> Iminoglycine + 4-Cresol + 5'-Deoxyadenosine + L-Methionine + Acceptor (R10246, EC 4.1.99.19). Catalysed by 2-iminoacetate synthase: thiH (Z5564).
4) 1-Deoxy-D-xylulose 5-phosphate + Iminoglycine + Thiocarboxy-[sulfur-carrier protein] <=> 2-[(2R,5Z)-2-Carboxy-4-methylthiazol-5(2H)-ylidene]ethyl phosphate. 1-Deoxy-D-xylulose 5-phosphate + Iminoglycine + Thiocarboxy-[sulfur-carrier protein] <=> 2-[(2R,5Z)-2-Carboxy-4-methylthiazol-5(2H)-ylidene]ethyl phosphate + Sulfur-carrier protein + 2 H2O (R10247, EC 2.8.1.10). Catalysed by thiazole synthase: thiG (Z5565).
5) 2-[(2R,5Z)-2-Carboxy-4-methylthiazol-5(2H)-ylidene]ethyl phosphate <=> 2-(2-Carboxy-4-methylthiazol-5-yl)ethyl phosphate. Reaction R09977. No gene is listed for this step.
6) New starting compound: Aminoimidazole ribotide <=> 4-Amino-2-methyl-5-(phosphooxymethyl)pyrimidine. Aminoimidazole ribotide + S-Adenosyl-L-methionine <=> 4-Amino-2-methyl-5-(phosphooxymethyl)pyrimidine + 5'-Deoxyadenosine + L-Methionine + Formate + CO (R03472, EC 4.1.99.17). Catalysed by phosphomethylpyrimidine synthase: thiC (Z5569).
7) 4-Amino-2-methyl-5-(phosphooxymethyl)pyrimidine <=> 4-Amino-5-hydroxymethyl-2-methylpyrimidine diphosphate. ATP + 4-Amino-2-methyl-5-(phosphooxymethyl)pyrimidine <=> ADP + 4-Amino-5-hydroxymethyl-2-methylpyrimidine diphosphate (R04509, EC 2.7.4.7). Catalysed by hydroxymethylpyrimidine/phosphomethylpyrimidine kinase: thiD (Z3267).
8) 4-Amino-5-hydroxymethyl-2-methylpyrimidine diphosphate + 2-(2-Carboxy-4-methylthiazol-5-yl)ethyl phosphate <=> Thiamin monophosphate. 4-Amino-5-hydroxymethyl-2-methylpyrimidine diphosphate + 2-(2-Carboxy-4-methylthiazol-5-yl)ethyl phosphate <=> Thiamin monophosphate + Diphosphate + CO2 (R10712, EC 2.5.1.3). Catalysed by thiamine-phosphate pyrophosphorylase: thiE (Z5568).
9) Thiamin monophosphate <=> Thiamin diphosphate. ATP + Thiamin monophosphate <=> ADP + Thiamin diphosphate (R00617, EC 2.7.4.16). Catalysed by thiamine-monophosphate kinase: thiL (Z0519).

## Deoxyribonucleotide biosynthesis, ADP/GDP/CDP/UDP => dATP/dGTP/dCTP/dUTP (module M00053, complete in this genome)
1) ADP <=> dADP. dADP + Thioredoxin disulfide + H2O <=> Thioredoxin + ADP (R02017, EC 1.17.4.1). Catalysed by ribonucleoside-diphosphate reductase alpha chain: nrdA (Z3489), nrdE (Z3977); ribonucleoside-diphosphate reductase beta chain: nrdB (Z3491), nrdF (Z3978).
2) dADP <=> dATP. ATP + dADP <=> ADP + dATP (R01137, EC 2.7.4.6). Catalysed by nucleoside-diphosphate kinase: ndk (Z3781).
3) New starting compound: GDP <=> dGDP. dGDP + Thioredoxin disulfide + H2O <=> GDP + Thioredoxin (R02019, EC 1.17.4.1). Catalysed by ribonucleoside-diphosphate reductase alpha chain: nrdA, nrdE; ribonucleoside-diphosphate reductase beta chain: nrdB, nrdF.
4) dGDP <=> dGTP. ATP + dGDP <=> ADP + dGTP (R01857, EC 2.7.4.6). Catalysed by nucleoside-diphosphate kinase: ndk.
5) New starting compound: CDP <=> dCDP. dCDP + Thioredoxin disulfide + H2O <=> Thioredoxin + CDP (R02024, EC 1.17.4.1). Catalysed by ribonucleoside-diphosphate reductase alpha chain: nrdA, nrdE; ribonucleoside-diphosphate reductase beta chain: nrdB, nrdF.
6) dCDP <=> dCTP. ATP + dCDP <=> ADP + dCTP (R02326, EC 2.7.4.6). Catalysed by nucleoside-diphosphate kinase: ndk.
7) New starting compound: UDP <=> dUDP. dUDP + Thioredoxin disulfide + H2O <=> Thioredoxin + UDP (R02018, EC 1.17.4.1). Catalysed by ribonucleoside-diphosphate reductase alpha chain: nrdA, nrdE; ribonucleoside-diphosphate reductase beta chain: nrdB, nrdF.
8) dUDP <=> dUTP. ATP + dUDP <=> ADP + dUTP (R02331, EC 2.7.4.6). Catalysed by nucleoside-diphosphate kinase: ndk.

## Gluconeogenesis, oxaloacetate => fructose-6P (module M00003, complete in this genome)
1) Oxaloacetate <=> Phosphoenolpyruvate. ATP + Oxaloacetate <=> ADP + Phosphoenolpyruvate + CO2 (R00341, EC 4.1.1.49). Catalysed by phosphoenolpyruvate carboxykinase (ATP): pckA (Z4758).
2) Phosphoenolpyruvate <=> 2-Phospho-D-glycerate. Reaction R00658 (eno), as in step 9 of module M00001.
3) 2-Phospho-D-glycerate <=> 3-Phospho-D-glycerate. Reaction R01518 (gpmA, yibO, gpmB), as in step 8 of module M00001.
4) 3-Phospho-D-glycerate <=> 3-Phospho-D-glyceroyl phosphate. Reaction R01512 (pgk), as in step 7 of module M00001.
5) 3-Phospho-D-glyceroyl phosphate <=> D-Glyceraldehyde 3-phosphate. Reaction R01061 (gapC, gapA), as in step 6 of module M00001.
6) D-Glyceraldehyde 3-phosphate <=> Glycerone phosphate. Reaction R01015 (tpiA), as in step 5 of module M00001.
7) Glycerone phosphate + D-Glyceraldehyde 3-phosphate <=> D-Fructose 1,6-bisphosphate. Reaction R01068 (fba, Z5687, Z3260), as in step 4 of module M00001.
8) D-Fructose 1,6-bisphosphate <=> D-Fructose 6-phosphate. D-Fructose 1,6-bisphosphate + H2O <=> D-Fructose 6-phosphate + Orthophosphate (R00762, EC 3.1.3.11). Catalysed by fructose-1,6-bisphosphatase II: yggF (Z4275), glpX (Z5470); fructose-1,6-bisphosphatase I: fbp (Z5842).

## Trans-cinnamate degradation, trans-cinnamate => acetyl-CoA (module M00545, complete in this genome)
1) trans-Cinnamate <=> cis-3-(3-Carboxyethenyl)-3,5-cyclohexadiene-1,2-diol. trans-Cinnamate + Oxygen + NADH + H+ <=> cis-3-(3-Carboxyethenyl)-3,5-cyclohexadiene-1,2-diol + NAD+ (R06783, EC 1.14.12.19). Catalysed by 3-phenylpropionate/trans-cinnamate dioxygenase ferredoxin reductase component: hcaD (Z3814); 3-phenylpropionate/trans-cinnamate dioxygenase subunit alpha: hcaA1 (Z3809); 3-phenylpropionate/trans-cinnamate dioxygenase subunit beta: hcaA2 (Z3810); 3-phenylpropionate/trans-cinnamate dioxygenase ferredoxin component: hcaC (Z3811).
2) cis-3-(3-Carboxyethenyl)-3,5-cyclohexadiene-1,2-diol <=> trans-2,3-Dihydroxycinnamate. cis-3-(3-Carboxyethenyl)-3,5-cyclohexadiene-1,2-diol + NAD+ <=> trans-2,3-Dihydroxycinnamate + NADH + H+ (R06785, EC 1.3.1.87). Catalysed by 2,3-dihydroxy-2,3-dihydrophenylpropionate dehydrogenase: hcaB (Z3813).
3) From the substrate of step 1: trans-Cinnamate <=> trans-3-Hydroxycinnamate. Reaction R06781. No gene is listed for this step.
4) trans-3-Hydroxycinnamate <=> trans-2,3-Dihydroxycinnamate. trans-3-Hydroxycinnamate + Oxygen + NADH + H+ <=> trans-2,3-Dihydroxycinnamate + H2O + NAD+ (R06787, EC 1.14.13.127). Catalysed by 3-(3-hydroxy-phenyl)propionate hydroxylase: mhpA (Z0445).
5) trans-2,3-Dihydroxycinnamate <=> 2-Hydroxy-6-ketononatrienedioate. trans-2,3-Dihydroxycinnamate + Oxygen <=> 2-Hydroxy-6-ketononatrienedioate (R06788, EC 1.13.11.16). Catalysed by 2,3-dihydroxyphenylpropionate 1,2-dioxygenase: mhpB (Z0446).
6) 2-Hydroxy-6-ketononatrienedioate <=> 2-Hydroxy-2,4-pentadienoate. 2-Hydroxy-6-ketononatrienedioate + H2O <=> 2-Hydroxy-2,4-pentadienoate + Fumarate (R06789, EC 3.7.1.14). Catalysed by 2-hydroxy-6-oxonona-2,4-dienedioate hydrolase: mhpC (Z0447).
7) 2-Hydroxy-2,4-pentadienoate <=> 4-Hydroxy-2-oxopentanoate. 2-Hydroxy-2,4-pentadienoate + H2O <=> 4-Hydroxy-2-oxopentanoate (R02601, EC 4.2.1.80). Catalysed by 2-keto-4-pentenoate hydratase: mhpD (Z0448).
8) 4-Hydroxy-2-oxopentanoate <=> Acetaldehyde. Acetaldehyde + Pyruvate <=> 4-Hydroxy-2-oxopentanoate (R00750, EC 4.1.3.39). Catalysed by 4-hydroxy 2-oxovalerate aldolase: mhpE (Z0452).
9) Acetaldehyde <=> Acetyl-CoA. Acetaldehyde + CoA + NAD+ <=> Acetyl-CoA + NADH + H+ (R00228, EC 1.2.1.10). Catalysed by aldehyde dehydrogenase: eutE (Z3711); acetaldehyde dehydrogenase / alcohol dehydrogenase: adhE (Z2016); acetaldehyde dehydrogenase: mhpF (Z0450).

## Siroheme biosynthesis, glutamyl-tRNA => siroheme (module M00846, complete in this genome)
1) L-Glutamyl-tRNA(Glu) <=> (S)-4-Amino-5-oxopentanoate. Reaction R04109 (hemA), as in step 2 of module M00121.
2) (S)-4-Amino-5-oxopentanoate <=> 5-Aminolevulinate. Reaction R02272 (hemL), as in step 3 of module M00121.
3) 5-Aminolevulinate <=> Porphobilinogen. Reaction R00036 (hemB), as in step 4 of module M00121.
4) Porphobilinogen <=> Hydroxymethylbilane. Reaction R00084 (hemC), as in step 5 of module M00121.
5) Hydroxymethylbilane <=> Uroporphyrinogen III. Reaction R03165 (hemD), as in step 6 of module M00121.
6) Uroporphyrinogen III <=> Precorrin 2. 2 S-Adenosyl-L-methionine + Uroporphyrinogen III <=> 2 S-Adenosyl-L-homocysteine + Precorrin 2 (R03194, EC 2.1.1.107). Catalysed by uroporphyrin-III C-methyltransferase / precorrin-2 dehydrogenase / sirohydrochlorin ferrochelatase: cysG (Z4729); uroporphyrin-III C-methyltransferase: hemX (Z5317).
7) Precorrin 2 <=> Sirohydrochlorin. Precorrin 2 + NAD+ <=> Sirohydrochlorin + NADH + H+ (R03947, EC 1.3.1.76). Catalysed by uroporphyrin-III C-methyltransferase / precorrin-2 dehydrogenase / sirohydrochlorin ferrochelatase: cysG.
8) Sirohydrochlorin <=> Siroheme. Siroheme + 2 H+ <=> Fe2+ + Sirohydrochlorin (R02864, EC 4.99.1.4). Catalysed by uroporphyrin-III C-methyltransferase / precorrin-2 dehydrogenase / sirohydrochlorin ferrochelatase: cysG.

## Ubiquinone biosynthesis, O2-independent, prokaryotes, chorismate (+ polyprenyl-PP) => ubiquinol (module M00989, complete in this genome)
1) Chorismate <=> 4-Hydroxybenzoate. Reaction R01302 (ubiC), as in step 1 of module M00117.
2) 4-Hydroxybenzoate + all-trans-Polyprenyl diphosphate <=> 4-Hydroxy-3-polyprenylbenzoate. Reaction R05000 (ubiA), as in step 2 of module M00117.
3) 4-Hydroxy-3-polyprenylbenzoate <=> 2-Polyprenylphenol. Reaction R04985 (yigC, ubiX, Z4047), as in step 3 of module M00117.
4) 2-Polyprenylphenol <=> 2-Polyprenyl-6-hydroxyphenol. 2-Polyprenylphenol + Prephenate + Acceptor <=> 2-Polyprenyl-6-hydroxyphenol + Phenylpyruvate + CO2 + Reduced acceptor (R13439, EC 1.97.1.15). Catalysed by 2-(all-trans-polyprenyl)phenol 6-hydroxylase (prephenate) UbiU: yhbU (Z4519); 2-(all-trans-polyprenyl)phenol 6-hydroxylase (prephenate) UbiV: yhbV (Z4520).
5) 2-Polyprenyl-6-hydroxyphenol <=> 2-Polyprenyl-6-methoxyphenol. Reaction R08769 (ubiG), as in step 5 of module M00117.
6) 2-Polyprenyl-6-methoxyphenol <=> 2-Methoxy-6-all-trans-polyprenyl-1,4-benzoquinol. 2-Polyprenyl-6-methoxyphenol + Prephenate + Acceptor <=> 2-Methoxy-6-all-trans-polyprenyl-1,4-benzoquinol + Phenylpyruvate + CO2 + Reduced acceptor (R13440, EC 1.97.1.15). Catalysed by 2-(all-trans-polyprenyl)phenol 6-hydroxylase (prephenate) UbiU: yhbU; 2-(all-trans-polyprenyl)phenol 6-hydroxylase (prephenate) UbiV: yhbV.
7) 2-Methoxy-6-all-trans-polyprenyl-1,4-benzoquinol <=> 5-Methoxy-2-methyl-3-(all-trans-polyprenyl)benzene-1,4-diol. Reaction R09737 (ubiE), as in step 7 of module M00117.
8) 5-Methoxy-2-methyl-3-(all-trans-polyprenyl)benzene-1,4-diol <=> 3-Demethylubiquinol. 5-Methoxy-2-methyl-3-(all-trans-polyprenyl)benzene-1,4-diol + Prephenate + Acceptor <=> 3-Demethylubiquinol + Phenylpyruvate + CO2 + Reduced acceptor (R13441, EC 1.97.1.15). Catalysed by 2-(all-trans-polyprenyl)phenol 6-hydroxylase (prephenate) UbiU: yhbU; 2-(all-trans-polyprenyl)phenol 6-hydroxylase (prephenate) UbiV: yhbV.
9) 3-Demethylubiquinol <=> Ubiquinol. Reaction R12657 (ubiG), as in step 9 of module M00117.

## PreQ1 biosynthesis, GTP => 7-Aminomethyl-7-deazaguanine (module M00988, complete in this genome)
1) GTP <=> Formamidopyrimidine nucleoside triphosphate. Reaction R00428 (folE), as in step 1 of module M00126.
2) Formamidopyrimidine nucleoside triphosphate <=> 2,5-Diaminopyrimidine nucleoside triphosphate. Reaction R05046 (folE), as in step 2 of module M00126.
3) 2,5-Diaminopyrimidine nucleoside triphosphate <=> 2,5-Diamino-6-(5'-triphosphoryl-3',4'-trihydroxy-2'-oxopentyl)-amino-4-oxopyrimidine. Reaction R05048 (folE), as in step 3 of module M00126.
4) 2,5-Diamino-6-(5'-triphosphoryl-3',4'-trihydroxy-2'-oxopentyl)-amino-4-oxopyrimidine <=> 7,8-Dihydroneopterin 3'-triphosphate. Reaction R04639 (folE), as in step 4 of module M00126.
5) 7,8-Dihydroneopterin 3'-triphosphate <=> 6-Carboxy-5,6,7,8-tetrahydropterin. 7,8-Dihydroneopterin 3'-triphosphate + H2O <=> 6-Carboxy-5,6,7,8-tetrahydropterin + Acetaldehyde + Triphosphate (R09959, EC 4.1.2.50). Catalysed by 6-pyruvoyltetrahydropterin/6-carboxytetrahydropterin synthase: ygcM (Z4075).
6) 6-Carboxy-5,6,7,8-tetrahydropterin <=> 7-Carboxy-7-carbaguanine. 6-Carboxy-5,6,7,8-tetrahydropterin <=> 7-Carboxy-7-carbaguanine + Ammonia (R10002, EC 4.3.99.3). Catalysed by 7-carboxy-7-deazaguanine synthase: ygcF (Z4089).
7) 7-Carboxy-7-carbaguanine <=> 7-Cyano-7-carbaguanine. 2 ATP + Ammonia + 7-Carboxy-7-carbaguanine <=> 2 AMP + 2 Diphosphate + 7-Cyano-7-carbaguanine (R09978, EC 6.3.4.20). Catalysed by 7-cyano-7-deazaguanine synthase: ybaX (Z0551).
8) 7-Cyano-7-carbaguanine <=> 7-Aminomethyl-7-carbaguanine. 7-Aminomethyl-7-carbaguanine + 2 NADP+ <=> 7-Cyano-7-carbaguanine + 2 NADPH + 2 H+ (R07605, EC 1.7.1.13). Catalysed by 7-cyano-7-deazaguanine reductase: yqcD (Z4111).

## Methylcitrate cycle (module M00982, complete in this genome)
1) Oxaloacetate + Propanoyl-CoA <=> 2-Methylcitrate. 2-Methylcitrate + CoA <=> Propanoyl-CoA + Oxaloacetate + H2O (R00931, EC 2.3.3.5). Catalysed by 2-methylcitrate synthase: prpC.
2) 2-Methylcitrate <=> 2-Methyl-trans-aconitate. Reaction R11263. No gene is listed for this step.
3) 2-Methyl-trans-aconitate <=> (Z)-But-2-ene-1,2,3-tricarboxylate. Reaction R11264. No gene is listed for this step.
- Alternative to steps 2-3: 2-Methylcitrate <=> (Z)-But-2-ene-1,2,3-tricarboxylate. 2-Methylcitrate <=> (Z)-But-2-ene-1,2,3-tricarboxylate + H2O (R04424, EC 4.2.1.79). Catalysed by 2-methylcitrate dehydratase: prpD (Z0429).
4) (Z)-But-2-ene-1,2,3-tricarboxylate <=> (2S,3R)-3-Hydroxybutane-1,2,3-tricarboxylate. (2S,3R)-3-Hydroxybutane-1,2,3-tricarboxylate <=> (Z)-But-2-ene-1,2,3-tricarboxylate + H2O (R04425, EC 4.2.1.99). Catalysed by aconitate hydratase 2 / 2-methylisocitrate dehydratase: acnB; aconitate hydratase A / 2-methylisocitrate dehydratase: acnA.
5) (2S,3R)-3-Hydroxybutane-1,2,3-tricarboxylate <=> Succinate. (2S,3R)-3-Hydroxybutane-1,2,3-tricarboxylate <=> Pyruvate + Succinate (R00409, EC 4.1.3.30). Catalysed by isocitrate/methylisocitrate lyase: aceA (Z5601); methylisocitrate lyase: prpB (Z0427).
6) Succinate <=> Fumarate. Reaction R02164 (sdhA, sdhB, sdhC, sdhD, frdA, frdB, frdC, frdD), as in step 8 of module M00009.
7) Fumarate <=> (S)-Malate. Reaction R01082 (Z2703, Z0887, fumA, fumB, fumC, yggD), as in step 9 of module M00009.
8) (S)-Malate <=> Oxaloacetate. Reaction R00342 (mdh), as in step 10 of module M00009. Alternatively: Reaction R00361 (yojH), as in step 10 of module M00009.

## Shikimate pathway, phosphoenolpyruvate + erythrose-4P => chorismate (module M00022, complete in this genome)
1) Phosphoenolpyruvate + D-Erythrose 4-phosphate <=> 2-Dehydro-3-deoxy-D-arabino-heptonate 7-phosphate. Phosphoenolpyruvate + D-Erythrose 4-phosphate + H2O <=> 2-Dehydro-3-deoxy-D-arabino-heptonate 7-phosphate + Orthophosphate (R01826, EC 2.5.1.54). Catalysed by 3-deoxy-7-phosphoheptulonate synthase: aroG (Z0924), aroH (Z2733), aroF (Z3893).
2) 2-Dehydro-3-deoxy-D-arabino-heptonate 7-phosphate <=> 3-Dehydroquinate. 2-Dehydro-3-deoxy-D-arabino-heptonate 7-phosphate <=> 3-Dehydroquinate + Orthophosphate (R03083, EC 4.2.3.4). Catalysed by 3-dehydroquinate synthase: aroB (Z4742).
3) 3-Dehydroquinate <=> 3-Dehydroshikimate. 3-Dehydroquinate <=> 3-Dehydroshikimate + H2O (R03084, EC 4.2.1.10). Catalysed by 3-dehydroquinate dehydratase I: aroD (Z2721).
4) 3-Dehydroshikimate <=> Shikimate. Shikimate + NADP+ <=> 3-Dehydroshikimate + NADPH + H+ (R02413, EC 1.1.1.25, 1.1.1.282). Catalysed by shikimate dehydrogenase: aroE (Z4652); quinate/shikimate dehydrogenase: ydiB (Z2720).
5) Shikimate <=> Shikimate 3-phosphate. ATP + Shikimate <=> ADP + Shikimate 3-phosphate (R02412, EC 2.7.1.71). Catalysed by shikimate kinase: aroL (Z0484), aroK (Z4743).
6) Shikimate 3-phosphate <=> 5-O-(1-Carboxyvinyl)-3-phosphoshikimate. Phosphoenolpyruvate + Shikimate 3-phosphate <=> Orthophosphate + 5-O-(1-Carboxyvinyl)-3-phosphoshikimate (R03460, EC 2.5.1.19). Catalysed by 3-phosphoshikimate 1-carboxyvinyltransferase: aroA (Z1254).
7) 5-O-(1-Carboxyvinyl)-3-phosphoshikimate <=> Chorismate. 5-O-(1-Carboxyvinyl)-3-phosphoshikimate <=> Chorismate + Orthophosphate (R01714, EC 4.2.3.5). Catalysed by chorismate synthase: aroC (Z3592).

## Pyridoxal phosphate biosynthesis, erythrose-4P => pyridoxal-P (module M00124, complete in this genome)
1) D-Erythrose 4-phosphate <=> 4-Phospho-D-erythronate. D-Erythrose 4-phosphate + NAD+ + H2O <=> 4-Phospho-D-erythronate + NADH + H+ (R01825, EC 1.2.1.72). Catalysed by D-erythrose 4-phosphate dehydrogenase: epd (Z4266).
2) 4-Phospho-D-erythronate <=> 2-Oxo-3-hydroxy-4-phosphobutanoate. 4-Phospho-D-erythronate + NAD+ <=> 2-Oxo-3-hydroxy-4-phosphobutanoate + NADH + H+ (R04210, EC 1.1.1.290). Catalysed by erythronate-4-phosphate dehydrogenase: pdxB (Z3582).
3) 2-Oxo-3-hydroxy-4-phosphobutanoate <=> O-Phospho-4-hydroxy-L-threonine. O-Phospho-4-hydroxy-L-threonine + 2-Oxoglutarate <=> 2-Oxo-3-hydroxy-4-phosphobutanoate + L-Glutamate (R05085, EC 2.6.1.52). Catalysed by phosphoserine aminotransferase: serC (Z1253).
4) O-Phospho-4-hydroxy-L-threonine <=> 2-Amino-3-oxo-4-phosphonooxybutyrate. O-Phospho-4-hydroxy-L-threonine + NAD+ <=> 2-Amino-3-oxo-4-phosphonooxybutyrate + NADH + H+ (R05681, EC 1.1.1.262). Catalysed by 4-hydroxythreonine-4-phosphate dehydrogenase: pdxA (Z0061).
5) 2-Amino-3-oxo-4-phosphonooxybutyrate <=> 3-Amino-2-oxopropyl phosphate. 2-Amino-3-oxo-4-phosphonooxybutyrate <=> 3-Amino-2-oxopropyl phosphate + CO2 (R07406, EC 1.1.1.262). Catalysed by 4-hydroxythreonine-4-phosphate dehydrogenase: pdxA.
6) 3-Amino-2-oxopropyl phosphate <=> Pyridoxine phosphate. 3-Amino-2-oxopropyl phosphate + 1-Deoxy-D-xylulose 5-phosphate <=> Pyridoxine phosphate + Orthophosphate + 2 H2O (R05838, EC 2.6.99.2). Catalysed by pyridoxine 5-phosphate synthase: pdxJ (Z3845).
7) Pyridoxine phosphate <=> Pyridoxal phosphate. Pyridoxine phosphate + Oxygen <=> Hydrogen peroxide + Pyridoxal phosphate (R00278, EC 1.4.3.5). Catalysed by pyridoxamine 5'-phosphate oxidase: pdxH (Z2652).

## Lysine degradation, bacteria, L-lysine => succinate (module M00956, complete in this genome)
1) L-Lysine <=> Cadaverine. L-Lysine <=> Cadaverine + CO2 (R00462, EC 4.1.1.18). Catalysed by lysine decarboxylase: ldcC (Z0198), cadA (Z5734).
2) Cadaverine <=> 5-Aminopentanal. Cadaverine + 2-Oxoglutarate <=> 5-Aminopentanal + L-Glutamate (R12214, EC 2.6.1.82). Catalysed by putrescine aminotransferase: ygjG (Z4426).
3) 5-Aminopentanal <=> 5-Aminopentanoate. 5-Aminopentanal + NAD+ + H2O <=> 5-Aminopentanoate + NADH + H+ (R12215, EC 1.2.1.19). Catalysed by aminobutyraldehyde dehydrogenase: Z2275.
4) 5-Aminopentanoate <=> 5-Oxopentanoate. 5-Aminopentanoate + 2-Oxoglutarate <=> 5-Oxopentanoate + L-Glutamate (R02274, EC 2.6.1.48). Catalysed by 4-aminobutyrate aminotransferase / (S)-3-amino-2-methylpropionate transaminase / 5-aminovalerate transaminase: gabT (Z3960).
5) 5-Oxopentanoate <=> Glutarate. 5-Oxopentanoate + NAD+ + H2O <=> Glutarate + NADH + H+ (R02401, EC 1.2.1.20). Catalysed by succinate-semialdehyde dehydrogenase / glutarate-semialdehyde dehydrogenase: gabD (Z3959).
6) Glutarate + 2-Oxoglutarate <=> (S)-2-Hydroxyglutarate + Succinate. Glutarate + 2-Oxoglutarate + Oxygen <=> (S)-2-Hydroxyglutarate + Succinate + CO2 (R12216, EC 1.14.11.64). Catalysed by glutarate dioxygenase: Z3956.
7) (S)-2-Hydroxyglutarate <=> 2-Oxoglutarate. (S)-2-Hydroxyglutarate + Quinone <=> 2-Oxoglutarate + Hydroquinone (R12217, EC 1.1.5.13). Catalysed by (S)-2-hydroxyglutarate dehydrogenase: ygaF (Z3958).

## UDP-MurNAc biosynthesis, Fru-6P => UDP-MurNAc (module M00995, complete in this genome)
1) D-Fructose 6-phosphate <=> D-Glucosamine 6-phosphate. L-Glutamine + D-Fructose 6-phosphate <=> L-Glutamate + D-Glucosamine 6-phosphate (R00768, EC 2.6.1.16). Catalysed by glutamine---fructose-6-phosphate transaminase (isomerizing): glmS (Z5227).
2) D-Glucosamine 6-phosphate <=> alpha-D-Glucosamine 1-phosphate. alpha-D-Glucosamine 1-phosphate <=> D-Glucosamine 6-phosphate (R02060, EC 5.4.2.10). Catalysed by phosphoglucosamine mutase: mrsA (Z4538).
